# Histidine metabolism - Alteromonas sp. I4
KEGG pathway alto00340
Organism: Alteromonas sp. I4 (Prokaryotes > Bacteria > other Gammaproteobacteria > Alteromonas)
The steps and any description are KEGG's general ones. This genome's genes are matched to them by orthology.
Only part of this genome's gene assignments is listed here.
Class: Metabolism > Amino acid metabolism

## Histidine biosynthesis, PRPP => histidine (module M00026, complete in this genome)
(1) 5-Phospho-alpha-D-ribose 1-diphosphate <=> 1-(5-Phospho-D-ribosyl)-ATP. 1-(5-Phospho-D-ribosyl)-ATP + Diphosphate <=> ATP + 5-Phospho-alpha-D-ribose 1-diphosphate (R01071, EC 2.4.2.17). Catalysed by ATP phosphoribosyltransferase: hisG (AltI4_13610).
(2) 1-(5-Phospho-D-ribosyl)-ATP => Phosphoribosyl-AMP. 1-(5-Phospho-D-ribosyl)-ATP + H2O <=> Phosphoribosyl-AMP + Diphosphate (R04035, EC 3.6.1.31). Catalysed by phosphoribosyl-AMP cyclohydrolase / phosphoribosyl-ATP pyrophosphohydrolase: hisE (AltI4_13540).
(3) Phosphoribosyl-AMP => 5-(5-Phospho-D-ribosylaminoformimino)-1-(5-phosphoribosyl)-imidazole-4-carboxamide. Phosphoribosyl-AMP + H2O <=> 5-(5-Phospho-D-ribosylaminoformimino)-1-(5-phosphoribosyl)-imidazole-4-carboxamide (R04037, EC 3.5.4.19). Catalysed by phosphoribosyl-AMP cyclohydrolase / phosphoribosyl-ATP pyrophosphohydrolase: hisE.
(4) 5-(5-Phospho-D-ribosylaminoformimino)-1-(5-phosphoribosyl)-imidazole-4-carboxamide <=> N-(5'-Phospho-D-1'-ribulosylformimino)-5-amino-1-(5''-phospho-D-ribosyl)-4-imidazolecarboxamide (R04640, EC 5.3.1.16). Catalysed by phosphoribosylformimino-5-aminoimidazole carboxamide ribotide isomerase: hisA (AltI4_13560).
(5) N-(5'-Phospho-D-1'-ribulosylformimino)-5-amino-1-(5''-phospho-D-ribosyl)-4-imidazolecarboxamide => D-erythro-1-(Imidazol-4-yl)glycerol 3-phosphate. N-(5'-Phospho-D-1'-ribulosylformimino)-5-amino-1-(5''-phospho-D-ribosyl)-4-imidazolecarboxamide + L-Glutamine <=> D-erythro-1-(Imidazol-4-yl)glycerol 3-phosphate + 1-(5'-Phosphoribosyl)-5-amino-4-imidazolecarboxamide + L-Glutamate (R04558, EC 4.3.2.10). Catalysed by imidazole glycerol-phosphate synthase subunit HisF: hisF (AltI4_13550); imidazole glycerol-phosphate synthase subunit HisH: hisH (AltI4_13570).
(6) D-erythro-1-(Imidazol-4-yl)glycerol 3-phosphate => 3-(Imidazol-4-yl)-2-oxopropyl phosphate. D-erythro-1-(Imidazol-4-yl)glycerol 3-phosphate <=> 3-(Imidazol-4-yl)-2-oxopropyl phosphate + H2O (R03457, EC 4.2.1.19). Catalysed by imidazoleglycerol-phosphate dehydratase / histidinol-phosphatase: hisB (AltI4_13580).
(7) 3-(Imidazol-4-yl)-2-oxopropyl phosphate <=> L-Histidinol phosphate. L-Histidinol phosphate + 2-Oxoglutarate <=> 3-(Imidazol-4-yl)-2-oxopropyl phosphate + L-Glutamate (R03243, EC 2.6.1.9). Catalysed by histidinol-phosphate aminotransferase: hisC_1 (AltI4_07840), hisC_2 (AltI4_13590), hisC_3 (AltI4_34370).
(8) L-Histidinol phosphate => L-Histidinol. L-Histidinol phosphate + H2O <=> L-Histidinol + Orthophosphate (R03013, EC 3.1.3.15). Catalysed by imidazoleglycerol-phosphate dehydratase / histidinol-phosphatase: hisB.
(9) L-Histidinol => L-Histidinal. L-Histidinol + NAD+ <=> L-Histidinal + NADH + H+ (R03012, EC 1.1.1.23). Catalysed by histidinol dehydrogenase: hisD (AltI4_13600).
(10) L-Histidinal => L-Histidine. L-Histidinal + H2O + NAD+ <=> L-Histidine + NADH + H+ (R01163, EC 1.1.1.23). Catalysed by histidinol dehydrogenase: hisD.

## Histidine degradation, histidine => N-formiminoglutamate => glutamate (module M00045, complete in this genome)
(1) L-Histidine => Urocanate. L-Histidine <=> Urocanate + Ammonia (R01168, EC 4.3.1.3). Catalysed by histidine ammonia-lyase: hutH (AltI4_32770).
(2) Urocanate => 4-Imidazolone-5-propanoate. 4-Imidazolone-5-propanoate <=> Urocanate + H2O (R02914, EC 4.2.1.49). Catalysed by urocanate hydratase: hutU (AltI4_32780).
(3) 4-Imidazolone-5-propanoate => N-Formimino-L-glutamate. 4-Imidazolone-5-propanoate + H2O <=> N-Formimino-L-glutamate (R02288, EC 3.5.2.7). Catalysed by imidazolonepropionase: hutI (AltI4_32800).
(4) N-Formimino-L-glutamate => N-Formyl-L-glutamate. Reaction R02286.
(5) N-Formyl-L-glutamate => L-Glutamate. Reaction R00525.
- Alternative to steps 4-5: N-Formimino-L-glutamate => L-Glutamate. N-Formimino-L-glutamate + H2O <=> L-Glutamate + Formamide (R02285, EC 3.5.3.8). Catalysed by formiminoglutamase: hutG (AltI4_32810).

## Further reactions
- L-Glutamate + L-Cysteine => gamma-L-Glutamyl-L-cysteine. ATP + L-Glutamate + L-Cysteine <=> ADP + Orthophosphate + gamma-L-Glutamyl-L-cysteine (R00894, EC 6.3.2.2). Catalysed by glutamate---cysteine ligase: gshA (AltI4_29100).
- N-Formyl-L-aspartate => L-Aspartate. N-Formyl-L-aspartate + H2O <=> Formate + L-Aspartate (R00526, EC 3.5.1.15). Catalysed by aspartoacylase: AltI4_32610.

## Modules complete in this genome
- Histidine biosynthesis, PRPP => histidine (M00026)
- Histidine degradation, histidine => N-formiminoglutamate => glutamate (M00045)
